A KEGG organism pathway
Organism: Halomonas sp. RT37
The steps and any description are KEGG's general ones. This genome's genes are matched to them by orthology.
Only part of this genome's gene assignments is listed here.

Reactions:
* Hydrogen selenide => Selenophosphoric acid. ATP + Hydrogen selenide + H2O <=> AMP + Selenophosphoric acid + Orthophosphate (R03595, EC 2.7.9.3). Catalysed by selenide, water dikinase: selD (NFG58_01635).
* Selenate => Adenylyl selenate. ATP + Selenate <=> Diphosphate + Adenylyl selenate (R04929, EC 2.7.7.4). Catalysed by bifunctional enzyme CysN/CysC: cysN (NFG58_20245); sulfate adenylyltransferase subunit 2: cysD (NFG58_04845), cysD (NFG58_20250).
* Selenohomocysteine => L-Selenomethionine. Selenohomocysteine + 5-Methyltetrahydropteroyltri-L-glutamate <=> L-Selenomethionine + Tetrahydropteroyltri-L-glutamate (R09365, EC 2.1.1.14). Catalysed by 5-methyltetrahydropteroyltriglutamate--homocysteine methyltransferase: metE (NFG58_17995).

This pathway is Selenocompound metabolism - Halomonas sp. RT37.
KEGG pathway hart00450
Class: Metabolism > Metabolism of other amino acids
